# Triacylglycerol Degradation TG(18:1(9Z)/18:1(11Z)/16:0) (SMP0012792, PW013655)

Organism: Arabidopsis thaliana
Category: Metabolic

## Summary
In higher plants, the primary seed storage reserve is triacylglycerol rather than carbohydrates. Thus, triacylglycerol degradation is an important pathway from which plants obtain energy for growth. First, triacylglycerol lipase, an enzyme localized to the oil body (storage vacuole) membrane, catalyzes the conversion of a triglyceride into a 1,2-diglyceride. Second, the predicted enzyme diglyceride lipase (coloured orange in the image) is theorized to catalyze the conversion of a 1,2-diglyceride iinto a 2-acylglycerol. Third, a 2-acylglycerol is spontaneously converted into a 1-monoglyceride. Fourth, acylhydrolase catalyzes the conversion of a 1-monoglyceride into glycerol. Fifth, glycerol kinase catalyzes the conversion of glycerol into glycerol 3-phosphate. Sixth, glycerol-3-phosphate dehydrogenase (coloured dark green in the image), localized to the mitochondrial inner membrane, catalyzes the conversion of glycerol 3-phosphate into glycerone phosphate.

## Reactions
1. Water + TG(18:1(9Z)/18:1(11Z)/16:0) => DG(18:1(9Z)/18:1(11Z)/0:0) + Palmitic acid + Hydrogen Ion; catalyst: triacylglycerol lipase (SDP1); EC 3.1.1.3
2. Water + DG(18:1(9Z)/18:1(11Z)/0:0) => Oleic acid + Hydrogen Ion + MG(0:0/18:1(11Z)/0:0); catalyst: diglyceride lipase (?); EC 3.1.1.34/3.1.1.79
3. MG(0:0/18:1(11Z)/0:0) => MG(18:1(11Z)/0:0/0:0); spontaneous
4. Water + MG(18:1(11Z)/0:0/0:0) => Glycerol + Hydrogen Ion + cis-Vaccenic acid; catalyst: acylhydrolase (DSEL); EC 3.1.1.23
5. Glycerol + Adenosine triphosphate <=> Adenosine diphosphate + Hydrogen Ion + Glycerol 3-phosphate; catalyst: glycerol kinase (NHO1); EC 2.7.1.30
6. Transport: Glycerol 3-phosphate [Cytosol] => Glycerol 3-phosphate [Mitochondrial Inner Membrane]; transporter: glycerol 3-phosphate transporter (?)
7. Glycerol 3-phosphate + an electron-transfer quinone => Glycerone phosphate + electron-transfer quinol; catalyst: glycerol-3-phosphate dehydrogenase (SDP6); EC 1.1.5.3

## Linked pathways
diacylglycerol and triacylglycerol biosynthesis via TG(18:1(9Z)/18:1(11Z)/16:0)

## Proteins
glycerol kinase (NHO1, Q9M8L4); acylhydrolase (DSEL, O49523); glycerol 3-phosphate transporter (?, Z0Z000); glycerol-3-phosphate dehydrogenase (SDP6, Q9SS48); diglyceride lipase (?, Z0Z000); triacylglycerol lipase (SDP1, Q9LZA6)

## Metabolites
Adenosine diphosphate; Adenosine triphosphate; DG(18:1(9Z)/18:1(11Z)/0:0); Glycerol; Glycerol 3-phosphate; Glycerone phosphate; Hydrogen Ion; MG(0:0/18:1(11Z)/0:0); MG(18:1(11Z)/0:0/0:0); Oleic acid; Palmitic acid; TG(18:1(9Z)/18:1(11Z)/16:0); Water; an electron-transfer quinone; cis-Vaccenic acid; electron-transfer quinol

## References
PMID 22303259, PMID 21477884, PMID 14756771, PMID 12586344